agita_genomic (mishakula-group/Dechloromonas_agitata_GSM): pyruvate fermentation to acetone
Organism: an organism or community that the file does not name
21 reactions and 5 genes.

1. Acetyl-CoA:acetyl-CoA C-acetyltransferase (ACACT1), EC 2.3.1.9, 2.3.1.16
   2 Acetyl-CoA-c0 <-> CoA-c0 + Acetoacetyl-CoA-c0  (cytosol)
   Genes: NZ_KI912532_1_2087574_2088746 or NZ_KI912532_1_2268105_2269373 or NZ_KI912532_1_2276265_2277458 or NZ_KI912532_1_265185_263995 or NZ_KI912532_1_784448_785629

2. Succinyl-CoA:acetyl-CoA C-acyltransferase (3OXCOAT), EC 2.3.1.16
   CoA-c0 + 3-Oxoadipyl-CoA-c0 -> Acetyl-CoA-c0 + Succinyl-CoA-c0  (cytosol)
   Genes: NZ_KI912532_1_2268105_2269373

3. acetyl-CoA:propanoyl-CoA 2-C-acetyltransferase (ACACT10m), EC 2.3.1.16
   Acetyl-CoA-c0 + Propionyl-CoA-c0 <-> CoA-c0 + 2-Methylacetoacetyl-CoA-c0  (cytosol)
   Genes: NZ_KI912532_1_2268105_2269373

4. butanoyl-CoA:acetyl-CoA C-butanoyltransferase (ACACT2), EC 2.3.1.16
   Acetyl-CoA-c0 + Butyryl-CoA-c0 <-> CoA-c0 + 3-Oxohexanoyl-CoA-c0  (cytosol)
   Genes: NZ_KI912532_1_2268105_2269373

5. Octanoyl-CoA:acetyl-CoA C-acyltransferase (ACACT4m), EC 2.3.1.16
   Acetyl-CoA-c0 + Octanoyl-CoA-c0 <-> CoA-c0 + 3-Oxodecanoyl-CoA-c0  (cytosol)
   Genes: NZ_KI912532_1_2268105_2269373

6. myristoyl-CoA:acetylCoA C-myristoyltransferase (ACACT7m), EC 2.3.1.16
   Acetyl-CoA-c0 + Myristoyl-CoA-c0 <-> CoA-c0 + 3-Oxopalmitoyl-CoA-c0  (cytosol)
   Genes: NZ_KI912532_1_2268105_2269373

7. Decanoyl-CoA:acetyl-CoA C-acyltransferase (ACACT5r_1), EC 2.3.1.16
   Acetyl-CoA-c0 + Decanoyl-CoA-c0 <-> CoA-c0 + 3-Oxododecanoyl-CoA-c0  (cytosol)
   Genes: NZ_KI912532_1_2268105_2269373

8. Hexanoyl-CoA:acetyl-CoA C-acyltransferase (rxn03248_c0), EC 2.3.1.16
   Acetyl-CoA-c0 + Hexanoyl-CoA <-> CoA-c0 + 3-Oxooctanoyl-CoA-c0  (cytosol)
   Genes: NZ_KI912532_1_2268105_2269373

9. acetyl-CoA C-acyltransferase, putative / 3-ketoacyl-CoA thiolase, putative (rxn03288_c0), EC 2.3.1.16
   CoA-c0 + 3alpha,7alpha-Dihydroxy-5beta-24-oxocholestanoyl-CoA -> Propionyl-CoA-c0 + Chenodeoxyglycocholoyl-CoA  (cytosol)
   Genes: NZ_KI912532_1_2268105_2269373

10. rxn03796 (rxn03796_c0), EC 2.3.1.16
   CoA-c0 + Benzoyl acetyl-CoA <-> H+-c0 + Acetyl-CoA-c0 + Benzoyl-CoA-c0  (cytosol)
   Genes: NZ_KI912532_1_2268105_2269373

11. Acyl-CoA:acetyl-CoA C-acyltransferase (KATp), EC 2.3.1.16
   Acetyl-CoA-c0 + Acyl-CoA-c0 <-> CoA-c0 + 3-Oxoacyl-CoA-c0  (cytosol)
   Genes: NZ_KI912532_1_2268105_2269373

12. pyruvate ferredoxin oxidoreductase (rxn05938_c0), EC 1.2.7.1
   H+-c0 + CO2-c0 + Acetyl-CoA-c0 + 2 Reducedferredoxin-c0 <-> Pyruvate-c0 + CoA-c0 + 2 Oxidizedferredoxin-c0  (cytosol)

13. Lauroyl-CoA:acetyl-CoA C-acyltransferase (ACACT6m), EC 2.3.1.16
   Acetyl-CoA-c0 + Lauroyl-CoA-c0 <-> CoA-c0 + 3-Oxotetradecanoyl-CoA-c0  (cytosol)
   Genes: NZ_KI912532_1_2268105_2269373

14. rxn07681 (rxn07681_c0), EC 2.3.1.16
   Acetyl-CoA-c0 + OPC6-CoA <-> CoA-c0 + 3-Oxo-OPC8-CoA  (cytosol)
   Genes: NZ_KI912532_1_2268105_2269373

15. rxn07685 (rxn07685_c0), EC 2.3.1.16
   Acetyl-CoA-c0 + OPC4-CoA <-> CoA-c0 + 3-Oxo-OPC6-CoA  (cytosol)
   Genes: NZ_KI912532_1_2268105_2269373

16. rxn07689 (rxn07689_c0), EC 2.3.1.16
   Acetyl-CoA-c0 + (+)-7-Isojasmonic acid CoA <-> CoA-c0 + 3-Oxo-OPC4-CoA  (cytosol)
   Genes: NZ_KI912532_1_2268105_2269373

17. rxn07727 (rxn07727_c0), EC 2.3.1.16
   Acetyl-CoA-c0 + (4Z,7Z,10Z,13Z,16Z,19Z)-Docosahexaenoyl-CoA <-> CoA-c0 + (6Z,9Z,12Z,15Z,18Z,21Z)-3-Oxotetracosahexa-6,9,12,15,18,21-enoyl-CoA  (cytosol)
   Genes: NZ_KI912532_1_2268105_2269373

18. rxn07743 (rxn07743_c0), EC 2.3.1.16
   Acetyl-CoA-c0 + (4Z,7Z,10Z,13Z,16Z)-Docosapentaenoyl-CoA <-> CoA-c0 + (6Z,9Z,12Z,15Z,18Z)-3-Oxotetracosapenta-6,9,12,15,18-enoyl-CoA  (cytosol)
   Genes: NZ_KI912532_1_2268105_2269373

19. 7-methyl-3-oxo-6-octenoyl-CoA:acetyl-CoA C-acyltransferase (rxn07880_c0), EC 2.3.1.16
   CoA-c0 + 7-Methyl-3-oxo-6-octenoyl-CoA <-> Acetyl-CoA-c0 + 5-Methylhex-4-enoyl-CoA  (cytosol)
   Genes: NZ_KI912532_1_2268105_2269373

20. 3-methylcrotonyl-CoA:acetyl-CoA C-acyltransferase (rxn07884_c0), EC 2.3.1.16
   CoA-c0 + 5-Methyl-3-oxo-4-hexenoyl-CoA <-> H+-c0 + Acetyl-CoA-c0 + Dimethylacryloyl-CoA-c0  (cytosol)
   Genes: NZ_KI912532_1_2268105_2269373

21. 3-ketoacyl-CoA thiolase (rxn08767_c0), EC 2.3.1.16
   CoA-c0 + 3-Oxostearoyl-CoA-c0 -> H+-c0 + Acetyl-CoA-c0 + Palmitoyl-CoA-c0  (cytosol)
   Genes: NZ_KI912532_1_2268105_2269373